Aminobenzoate degradation in Salmonella enterica subsp enterica serovar Agona str 65 H 72
Subsystem of AGORA2 Salmonella enterica subsp enterica serovar Agona str 65 H 72, a genome-scale metabolic model of Salmonella enterica subsp enterica serovar Agona str 65 H 72, version 2.01. It holds 9 reactions and 11 genes.

- 4-hydroxybenzoate + proton ⇌ Carbon dioxide + Phenol in the cytosol. 4 hydroxybenzoate carboxy lyase phenol forming, encoded by SA65_RS22555. MetaNetX MNXR7063.
- Aryl dialkyl phosphate + Water ⇌ Dialkyl phosphate + proton + Phenol in the cytosol. Aryl dialkyl phosphate hydrolase, encoded by WP_001079739.1 or SA65_RS19175.
- 4-nitrophenyl phosphate(2-) + Water → proton + hydrogenphosphate + 4-Hydroxynitrobenzene, p-Nitrophenol in the cytosol. 4-Nitrophenyl phosphate phosphohydrolase (EC 3.1.3.1, 3.1.3.2, 3.1.3.41), encoded by WP_000985574.1 or WP_000217910.1. MetaNetX MNXR6332.
- anthranilate + ATP ⇌ N-Adenylylanthranilate + Diphosphate in the cytosol. ATP:anthranilate N-adenylyltransferase, encoded by SA65_RS27230.
- 4-Aminobenzoate + 2 proton + Nicotinamide adenine dinucleotide phosphate - reduced + O2 → 4-Aminophenol + Carbon dioxide + Water + Nicotinamide adenine dinucleotide phosphate in the cytosol. 4-aminobenzoate,NADPH:oxygen oxidoreductase (1-hydroxylating, decarboxylating), encoded by SA65_RS16945.
- 4-Aminobenzoate + 2 proton + Nicotinamide adenine dinucleotide - reduced + O2 → 4-Aminophenol + Carbon dioxide + Water + Nicotinamide adenine dinucleotide in the cytosol. 4-aminobenzoate,NADH:oxygen oxidoreductase (1-hydroxylating, decarboxylating), encoded by SA65_RS16945.
- Benzamide + Water → benzoate + Ammonium in the cytosol. Acylamide aminohydrolase (EC 3.5.1.4), encoded by SA65_RS23445. MetaNetX MNXR93869.
- Dihydrophloroglucinol + Water ⇌ 3-Hydroxy-5-oxohexanoate + proton in the cytosol. Dihydrophloroglucinol hydrolase, encoded by SA65_RS20980 or WP_001098923.1.
- Benzaldehyde cyanohydrin ⇌ Benzaldehyde + hydrogen cyanide in the cytosol. Mandelonitrile benzaldehyde-lyase, encoded by WP_001186148.1.